SRR9205964.asm1 (Gibbons-Lab/2021_microbiome_course_data): Secondary transporters
Organism: an organism or community that the file does not name
3 reactions and 3 genes.
The model file names no subsystems; reactions are grouped by the subsystem or pathway that their identifiers have in BiGG, VMH, KEGG or MetaCyc, so a group may be only a fragment of its pathway.

1. CAt6
   Calcium [cytosol] + Sodium [extracellular space] ⇌ Calcium [extracellular space] + Sodium [cytosol]
   Genes: k141_40_24

2. GALt2_3
   Beta D-Galactose [extracellular space] + H+ [extracellular space] → Beta D-Galactose [cytosol] + H+ [cytosol]

3. NAt6
   H+ [extracellular space] + Sodium [extracellular space] → H+ [cytosol] + Sodium [cytosol]
   Genes: k141_52_14 or k141_60_26

Genes: k141_40_24, k141_52_14, k141_60_26